One subsystem of 1095769.4 (emmamglass/ProbioticsAndWomensHealth), a genome-scale metabolic model of Noviherbaspirillum massiliense JC206: 17 reactions and 13 genes.
The model file names no subsystems; reactions are grouped by the subsystem or pathway that their identifiers have in BiGG, VMH, KEGG or MetaCyc, so a group may be only a fragment of its pathway.
Gene identifiers with a prefix, such as nok:FAY22_10060, appear to be sequence matches in KEGG and can belong to other species.

- NADP + 2,3-Dihydroxy-isovalerate <=> NADPH + H+ + 2-Oxo-3-hydroxyisovalerate in the cytosol. (R)-2,3-Dihydroxy-3-methylbutanoate:NADP+ oxidoreductase (EC 1.1.1.86), encoded by nok:FAY22_10060.
- (2S)-2-hydroxy-2-methyl-3-oxobutanoate <=> 2-Oxo-3-hydroxyisovalerate in the cytosol. (S)-2-Acetolactate methylmutase (EC 1.1.1.86, 5.4.99.3), encoded by nok:FAY22_10060.
- 2,3-Dihydroxy-3-methylvalerate + NADP <=> NADPH + H+ + (R)-3-Hydroxy-3-methyl-2-oxopentanoate in the cytosol. (R)-2,3-Dihydroxy-3-methylpentanoate:NADP+ oxidoreductase (EC 1.1.1.86), encoded by nok:FAY22_10060.
- 2-Aceto-2-hydroxybutanoate <=> (R)-3-Hydroxy-3-methyl-2-oxopentanoate in the cytosol. (S)-2-Aceto-2-hydroxybutanoate:NADP+ oxidoreductase (isomerizing) (EC 1.1.1.86, 5.4.99.3), encoded by nok:FAY22_10060.
- 3-Isopropylmalate + NAD <=> 2-isopropyl-3-oxosuccinate + NADH + H+ in the cytosol. (2R,3S)-3-isopropylmalate:NAD+ oxidoreductase (EC 1.1.1.85), encoded by nok:FAY22_10285.
- D-Citramalate <=> H2O + Citraconate in the cytosol. (R)-2-Methylmalate Hydro-Lyase (EC 4.2.1.35), encoded by nok:FAY22_10300 or nok:FAY22_10290.
- Citraconate + H2O <=> D-erythro-3-Methylmalate in the cytosol. 2-methylmaleate hydratase, encoded by nok:FAY22_10300 or nok:FAY22_10290.
- D-erythro-3-Methylmalate + NAD => NADH + CO2 + 2-Oxobutyrate in the cytosol. (2R,3S)-3-methylmalate:NAD+ oxidoreductase (EC 1.1.1.85), encoded by nok:FAY22_10285.
- Pyruvate + H+ + 2-Oxobutyrate <=> CO2 + 2-Aceto-2-hydroxybutanoate in the cytosol. Acetolactate Synthase (EC 2.2.1.6), encoded by ccup:BKK81_30315 or jlv:G3257_05740 or upv:EJN92_20780 or rub:GBA63_11955 or nok:FAY22_10070.
- 3-Isopropylmalate <=> H2O + 2-Isopropylmaleate in the cytosol. Isopropylmalate Isomerase (EC 4.2.1.33), encoded by nok:FAY22_10300 or nok:FAY22_10290.
- 2-Isopropylmalate <=> 2-Isopropylmaleate + H2O in the cytosol. Isopropylmalate Isomerase (EC 4.2.1.33), encoded by nok:FAY22_10300 or nok:FAY22_10290.
- 2 Pyruvate + H+ => CO2 + (2S)-2-hydroxy-2-methyl-3-oxobutanoate in the cytosol. (S)-2-acetolactate pyruvate-lyase (carboxylating) (EC 2.2.1.6, 4.1.3.18), encoded by ccup:BKK81_30315 or jlv:G3257_05740 or upv:EJN92_20780 or rub:GBA63_11955 or nok:FAY22_10070.
- (2S)-2-hydroxy-2-methyl-3-oxobutanoate + NADPH + H+ <=> (2R)-2,3-dihydroxy-3-methylbutanoate + NADP in the cytosol. (R)-2,3-Dihydroxy-3-methylbutanoate:NADP+ oxidoreductase (isomerizing) (EC 1.1.1.86), encoded by nok:FAY22_10060.
- (2R)-2,3-dihydroxy-3-methylbutanoate => H2O + 3-Methyl-2-oxobutanoate in the cytosol. (R)-2,3-Dihydroxy-3-methylbutanoate hydro-lyase (EC 4.2.1.9), encoded by mms:mma_0652.
- 3-Methyl-2-oxobutanoate + H2O + Acetyl-CoA => 2-Isopropylmalate + CoA + H+ in the cytosol. 2-Isopropylmalate Synthase (EC 2.3.3.13, 4.1.3.12), encoded by nok:FAY22_10045 or acio:EAG14_21975.
- L-Valine + Pyruvate <=> L-Alanine + 3-Methyl-2-oxobutanoate in the cytosol. Valine--Pyruvate Aminotransferase (EC 2.6.1.66), encoded by nok:FAY22_05350.
- 2,3-Dihydroxy-3-methylvalerate => H2O + 3MOP in the cytosol. Dihydroxy-Acid Dehydratase (EC 4.2.1.9), encoded by mms:mma_0652.

Genes: nok:FAY22_10045, acio:EAG14_21975, nok:FAY22_10060, nok:FAY22_10285, nok:FAY22_10300, nok:FAY22_10290, ccup:BKK81_30315, jlv:G3257_05740, upv:EJN92_20780, rub:GBA63_11955, nok:FAY22_10070, nok:FAY22_05350, mms:mma_0652

Subsystem: Valine, leucine and isoleucine biosynthesis